# Degradation of aromatic compounds - Roseburia intestinalis XB6B4
KEGG pathway rix01220
Organism: Roseburia intestinalis XB6B4 (Prokaryotes > Bacteria > Clostridia > Roseburia)
Projected from a reference pathway through KEGG orthologs, so not all of it need apply to this organism.
Class: Pathway map

Reactions
* Phenol => 4-Hydroxybenzoate. 4-Hydroxybenzoate <=> Phenol + CO2 (R01238, EC 4.1.1.61). Catalysed by flavin prenyltransferase: RO1_26810.
